One subsystem of AGORA2 Streptococcus agalactiae GB00115, a genome-scale metabolic model of Streptococcus agalactiae GB00115, version 2.01: 13 reactions and 15 genes.

- D-ribulose 5-phosphate(2-) => 3,4-dihydroxy-2-butanone 4-phosphate + Formate + H+ in the cytosol. 3,4-Dihydroxy-2-butanone-4-phosphate synthase (EC 4.1.99.12), encoded by 1154903.3.1120_6.peg.
- 4-(1-D-Ribitylamino)-5-aminouracil + 3,4-dihydroxy-2-butanone 4-phosphate => 6,7-Dimethyl-8-(1-D-ribityl)lumazine + 2 H2O + phosphate in the cytosol. riboflavin synthase (EC 2.5.1.9), encoded by 1154903.3.1121_8.peg.
- 2 6,7-Dimethyl-8-(1-D-ribityl)lumazine => 4-(1-D-Ribitylamino)-5-aminouracil + Riboflavin in the cytosol. riboflavin synthase (EC 2.5.1.9), encoded by 1154903.3.1119_10.peg.
- ATP + Riboflavin => ADP + FMN + H+ in the cytosol. Riboflavin Kinase (EC 2.7.1.26), encoded by 1154903.3.260_19_17.peg.
- ATP + FMN + H+ => FAD + Diphosphate in the cytosol. FMN Adenylyltransferase (EC 2.7.7.2), encoded by 1154903.3.260_19_17.peg.
- FMN + H+ + NADH => Reduced FMN + NAD+ in the cytosol. FMN reductase (EC 1.5.1.29), encoded by WP_000673647.1 or QOR44_RS05405 [WP_000766628.1].
- 2,5-Diamino-6-(ribosylamino)-4-(3H)-pyrimidinone 5-phosphate + H2O + H+ => 5-Amino-6-(5-phosphoribosylamino)uracil + Ammonium in the cytosol. diaminohydroxyphosphoribosylaminopryrimidine deaminase (25drapp) (EC 3.5.4.26), encoded by 1154903.3.1118_2_5.peg.
- 5-Amino-6-(5-phosphoribosylamino)uracil + H+ + NADPH => 5-Amino-6-(5-phosphoribitylamino)uracil + NADP+ in the cytosol. 5-amino-6-(5-phosphoribosylamino)uracil reductase (EC 1.1.1.193), encoded by 1154903.3.1118_2_5.peg.
- 5-Amino-6-(5-phosphoribitylamino)uracil + H2O => 4-(1-D-Ribitylamino)-5-aminouracil + phosphate in the cytosol. pyrimidine phosphatase (EC 3.1.3.-), no gene assigned.
- GTP + 3 H2O => 2,5-Diamino-6-hydroxy-4-(5-phosphoribosylamino)-pyrimidine + Formate + 2 H+ + Diphosphate in the cytosol. GTP cyclohydrolase II (EC 3.5.4.25), encoded by 1154903.3.1120_6.peg.
- 2,5-Diamino-6-hydroxy-4-(5-phosphoribosylamino)-pyrimidine + H2O + H+ => 5-Amino-6-(5-phosphoribosylamino)uracil + Ammonium in the cytosol. diaminohydroxyphosphoribosylaminopyrimidine deaminase (EC 3.5.4.26), encoded by SAG0312_RS114555 and SAG0312_RS114555.
- ATP + GTP => AMP + Guanosine 3-diphosphate 5-triphosphate + H+ in the cytosol. GTP diphosphokinase (EC 2.7.6.5), encoded by SAG0312_RS112940 or (QOR44_RS09180 [WP_000237872.1] or WP_000061344.1 or SAG0312_RS110970 or SAG0312_RS118230 or WP_000449644.1).
- H2O + NMN => phosphate + N-Ribosylnicotinamide in the cytosol. 5-Nucleotidase (dTMP) (EC 3.1.3.35, 3.1.3.5, 3.1.3.89), encoded by SAG0312_RS110950.

Subsystem: Vitamin B2 metabolism